tetrahydrofolate biosynthesis II in an organism or community that the file does not name
Subsystem of GCA_900200035.1 (dienerlab/2026_strain_course), a genome-scale metabolic model of an organism or community that the file does not name. It holds 4 reactions and 2 genes.

1. 10-Formyltetrahydrofolate:L-glutamate ligase (ADP-forming), EC 6.3.2.12
   ATP + L-Glutamate + 10-Formyltetrahydrofolate → Phosphate + H+ + ADP + 10-Formyl-THF-L-glutamate  (cytosol)
   Genes: FZTC01000022_1_240

2. 2-amino-4-hydroxy-6-hydroxymethyl-7,8-dihydropteridine:4-aminobenzoate 2-amino-4-hydroxydihydropteridine-6-methenyltransferase, EC 2.5.1.15
   ABEE + 6-hydroxymethyl dihydropterin → H2O + Dihydropteroate  (cytosol)
   Genes: FZTC01000045_1_62

3. 7,8-dihydropteroate:L-glutamate ligase (ADP-forming), EC 6.3.2.12
   ATP + L-Glutamate + Dihydropteroate → Phosphate + H+ + ADP + Dihydrofolate  (cytosol)
   Genes: FZTC01000022_1_240

4. 2-amino-4-hydroxy-6-hydroxymethyl-7,8-dihydropteridine-diphosphate:4-aminobenzoate 2-amino-4-hydroxydihydropteridine-6-methenyltransferase, EC 2.5.1.15
   ABEE + 2-Amino-4-hydroxy-6-hydroxymethyl-7-8-dihydropteridinediphosphate → PPi + H+ + Dihydropteroate  (cytosol)
   Genes: FZTC01000045_1_62

Genes: FZTC01000022_1_240, FZTC01000045_1_62